Path2Models BMID000000141777: Bisphenol degradation
Organism: Rhizobium sp. (strain NGR234)
5 reactions and 2 genes.
The model assigns no subsystems; reactions are grouped by the KEGG pathway of their KEGG reaction, so a group may be only a fragment of its pathway. Arrows are two-way because the pipeline did not curate directions.

1. (4-hydroxyphenyl)ethan-1-one,NADPH:oxygen oxidoreductase (ester-forming) (MNXR10768_i), EC 1.14.13.84
   H2O + 4-hydroxyphenyl acetate + NADP(+) <=> H(+) + 4'-hydroxyacetophenone + dioxygen + NADPH  (intracellular)
   Genes: NGR_a03290

2. R06883 (MNXR16964_i), EC 1.14.-.-
   H2O + 1,2-bis(4-hydroxyphenyl)propan-2-ol + NAD(+) <=> H(+) + NADH(2-) + bisphenol A + dioxygen  (intracellular)
   Genes: NGR_b07660

3. R06888 (MNXR16969_i), EC 1.14.-.-
   H2O + 2,3-Bis(4-hydroxyphenyl)-1,2-propanediol + NAD(+) <=> H(+) + NADH(2-) + 2,2-bis(4-hydroxyphenyl)-1-propanol + dioxygen  (intracellular)
   Genes: NGR_b07660

4. R09102 (MNXR18597_i), EC 1.14.-.-
   Bis(4-hydroxyphenyl)methane <=> Bis(4-hydroxyphenyl)methanol  (intracellular)
   Genes: NGR_b07660

5. R09104 (MNXR18599_i), EC 1.14.-.-
   4,4'-Dihydroxybenzophenone <=> 4-Hydroxyphenyl-4-hydroxybenzoate  (intracellular)
   Genes: NGR_b07660